Pyridoxin (Vitamin B6) Biosynthesis in Hydrogenovibrio crunogenus
Subsystem of Thiomicrospira_crunogena_XCL-2_SEED_model (yw595/SEED), a genome-scale metabolic model of Hydrogenovibrio crunogenus. It holds 5 reactions and 5 genes.

reaction | equation | compartment | EC | gene rule | PMID
rxn01331: D-erythrose 4-phosphate:NAD+ oxidoreductase | H2O + NAD + D-Erythrose4-phosphate <=> NADH + 2 H+ + 4-Phosphoerythronate | cytosol | 1.2.1.72 | peg.2131 | -
rxn00209: Pyridoxine 5-phosphate:oxygen oxidoreductase (deaminating) | O2 + Pyridoxine phosphate => Pyridoxal phosphate + H2O2 | cytosol | 1.4.3.5 | (peg.1247) or (peg.27) | -
rxn00208: Pyridoxamine-5'-phosphate:oxygen oxidoreductase (deaminating) | H2O + O2 + Pyridoxamine phosphate => NH3 + Pyridoxal phosphate + H2O2 | cytosol | 1.4.3.5 | (peg.1247) or (peg.27) | -
rxn03951: NAD-dependent threonine 4-phosphate dehydrogenase | NAD + 4-(Phosphonooxy)-threonine <=> NADH + H+ + 2-Amino-3-oxo-4-phosphonooxybutyrate | cytosol | 1.1.1.262 | peg.355 | -
rxn03445: O-Phospho-4-hydroxy-L-threonine:2-oxoglutarate aminotransferase | 2-Oxoglutarate + 4-(Phosphonooxy)-threonine <=> L-Glutamate + 2-Oxo-3-hydroxy-4-phosphobutanoate | cytosol | 2.6.1.52 | peg.539 | -